Histidine metabolism in Yarrowia lipolytica
Subsystem of Genome-scale model of Yarrowia lipolytica W29 (yhong075-sketch/iyali26_gem), a genome-scale metabolic model of Yarrowia lipolytica. It holds 10 reactions and 8 genes.

1. ATP phosphoribosyltransferase (R170), EC 2.4.2.17
   ATP + PRPP => diphosphate + 5-phosphoribosyl-ATP  (cytoplasm)
   Genes: COBRAProtein191 [YALI1C06626g]

2. phosphoribosyl-ATP pyrophosphatase (R652), EC 3.6.1.31
   H2O + 5-phosphoribosyl-ATP => H+_p+1 + diphosphate + 1-(5-phosphoribosyl)-5'-AMP  (cytoplasm)
   Genes: COBRAProtein416 [YALI1A15879g]

3. histidinol-phosphate transaminase (R391), EC 2.6.1.9
   L-glutamate + 3-(imidazol-4-yl)-2-oxopropyl dihydrogen phosphate + 2 H+_p+1 => 2-oxoglutarate + L-histidinol phosphate  (cytoplasm)
   Genes: COBRAProtein418 [YALI1E01793g]

4. histidinol-phosphatase (R390), EC 3.1.3.15
   H2O + L-histidinol phosphate => phosphate + L-histidinol  (cytoplasm)
   Genes: YALI1_E05963g [YALI1E05963g]

5. histidinol dehydrogenase (R389), EC 1.1.1.23
   H2O + 2 NAD + L-histidinol => 2 NADH + L-histidine  (cytoplasm)
   Genes: COBRAProtein416 [YALI1A15879g]

6. hnRNP arginine N-methyltransferase (R394), EC 2.1.1.-
   S-adenosyl-L-methionine + L-histidine => S-adenosyl-L-homocysteine + N(pros)-methyl-L-histidine  (cytoplasm)
   Genes: YALI1_E21983g [YALI1E21983g]

7. phosphoribosyl-AMP cyclohydrolase (R651), EC 3.5.4.19
   H2O + 1-(5-phosphoribosyl)-5'-AMP => 1-(5-phospho-D-ribosyl)-5-[(5-phospho-D-ribosylamino)methylideneamino]imidazole-4-carboxamide + 4 H+_p+1  (cytoplasm)
   Genes: COBRAProtein416 [YALI1A15879g]

8. 1-(5-phosphoribosyl)-5-[(5-phosphoribosylamino)methylideneamino)imidazole-4-carboxamide isomerase (R6), EC 5.3.1.16
   1-(5-phospho-D-ribosyl)-5-[(5-phospho-D-ribosylamino)methylideneamino]imidazole-4-carboxamide => 5-[(5-phospho-1-deoxy-D-ribulos-1-ylamino)methylideneamino]-1-(5-phospho-D-ribosyl)imidazole-4-carboxamide  (cytoplasm)
   Genes: COBRAProtein7 [YALI1F07827g]

9. Imidazole-glycerol-3-phosphate synthase (R415), EC 2.4.2.-, 3.5.1.2
   5-[(5-phospho-1-deoxy-D-ribulos-1-ylamino)methylideneamino]-1-(5-phospho-D-ribosyl)imidazole-4-carboxamide + L-glutamine => H+_p+1 + L-glutamate + AICAR + D-erythro-1-(imidazol-4-yl)glycerol 3-phosphate  (cytoplasm)
   Genes: YALI1_C09467g [YALI1C09467g]

10. imidazoleglycerol-phosphate dehydratase (R416), EC 4.2.1.19
   D-erythro-1-(imidazol-4-yl)glycerol 3-phosphate => H2O + 3-(imidazol-4-yl)-2-oxopropyl dihydrogen phosphate + 2 H+_p+1  (cytoplasm)
   Genes: YALI1_E40305g [YALI1E40305g]

Genes: COBRAProtein7, COBRAProtein191, COBRAProtein416, YALI1_E05963g, COBRAProtein418, YALI1_E21983g, YALI1_C09467g, YALI1_E40305g